One subsystem of iECP_1309 (pascalaldo/bigg_models_data), a genome-scale metabolic model of an organism or community that the file does not name: 333 reactions and 235 genes (part 1 of 2).
The model file names no subsystems; reactions are grouped by the subsystem or pathway that their identifiers have in BiGG, VMH, KEGG or MetaCyc, so a group may be only a fragment of its pathway.

1. 1,2 diacylglycerol transport via flipping (periplasm to cytoplasm, n-C12:0)
   1,2-Diacyl-sn-glycerol (didodecanoyl, n-C12:0) [periplasm] => 1,2-Diacyl-sn-glycerol (didodecanoyl, n-C12:0) [cytosol]

2. 1,2 diacylglycerol transport via flipping (periplasm to cytoplasm, n-C14:0)
   1,2-Diacyl-sn-glycerol (ditetradecanoyl, n-C14:0) [periplasm] => 1,2-Diacyl-sn-glycerol (ditetradecanoyl, n-C14:0) [cytosol]

3. 1,2 diacylglycerol transport via flipping (periplasm to cytoplasm, n-C14:1)
   1,2-Diacyl-sn-glycerol (ditetradec-7-enoyl, n-C14:1) [periplasm] => 1,2-Diacyl-sn-glycerol (ditetradec-7-enoyl, n-C14:1) [cytosol]

4. 1,2 diacylglycerol transport via flipping (periplasm to cytoplasm, n-C16:0)
   1,2-Diacyl-sn-glycerol (dihexadecanoyl, n-C16:0) [periplasm] => 1,2-Diacyl-sn-glycerol (dihexadecanoyl, n-C16:0) [cytosol]

5. 1,2 diacylglycerol transport via flipping (periplasm to cytoplasm, n-C16:1)
   1,2-Diacyl-sn-glycerol (dihexadec-9-enoyl, n-C16:1) [periplasm] => 1,2-Diacyl-sn-glycerol (dihexadec-9-enoyl, n-C16:1) [cytosol]

6. 1,2 diacylglycerol transport via flipping (periplasm to cytoplasm, n-C18:0)
   1,2-Diacyl-sn-glycerol (dioctadecanoyl, n-C18:0) [periplasm] => 1,2-Diacyl-sn-glycerol (dioctadecanoyl, n-C18:0) [cytosol]

7. 1,2 diacylglycerol transport via flipping (periplasm to cytoplasm, n-C18:1)
   1,2-Diacyl-sn-glycerol (dioctadec-11-enoyl, n-C18:1) [periplasm] => 1,2-Diacyl-sn-glycerol (dioctadec-11-enoyl, n-C18:1) [cytosol]

8. (R)-Propane-1,2-diol facilitated transport (periplasm)
   (R)-Propane-1,2-diol [periplasm] <=> (R)-Propane-1,2-diol [cytosol]

9. (S)-Propane-1,2-diol facilitated transport (periplasm)
   (S)-Propane-1,2-diol [periplasm] <=> (S)-Propane-1,2-diol [cytosol]

10. 1,4-alpha-D-glucan transport via ABC system (periplasm)
   1,4-alpha-D-glucan [periplasm] + ATP [cytosol] + H2O [cytosol] => 1,4-alpha-D-glucan [cytosol] + ADP [cytosol] + H+ [cytosol] + Phosphate [cytosol]
   Genes: ECP_4252 and ECP_4251 and ECP_4250 and ECP_4253

11. 2,3-diaminopropionate transport in via proton symport
   2,3-diaminopropionate [periplasm] + H+ [periplasm] => 2,3-diaminopropionate [cytosol] + H+ [cytosol]

12. 2-Acyl-sn-glycero-3-phosphatidate (n-C12:0) transporter via facilitated diffusion (periplasm)
   2-dodecanoyl-sn-glycerol 3-phosphate [periplasm] => 2-dodecanoyl-sn-glycerol 3-phosphate [cytosol]
   Genes: ECP_2848

13. 2-Acyl-sn-glycero-3-phosphatidate (n-C14:0) transporter via facilitated diffusion (periplasm)
   2-tetradecanoyl-sn-glycerol 3-phosphate [periplasm] => 2-tetradecanoyl-sn-glycerol 3-phosphate [cytosol]
   Genes: ECP_2848

14. 2-Acyl-sn-glycero-3-phosphatidate (n-C14:1) transporter via facilitated diffusion (periplasm)
   2-tetradec-7-enoyl-sn-glycerol 3-phosphate [periplasm] => 2-tetradec-7-enoyl-sn-glycerol 3-phosphate [cytosol]
   Genes: ECP_2848

15. 2-Acyl-sn-glycero-3-phosphatidate (n-C16:0) transporter via facilitated diffusion (periplasm)
   2-hexadecanoyl-sn-glycerol 3-phosphate [periplasm] => 2-hexadecanoyl-sn-glycerol 3-phosphate [cytosol]
   Genes: ECP_2848

16. 2-Acyl-sn-glycero-3-phosphatidate (n-C16:1) transporter via facilitated diffusion (periplasm)
   2-hexadec-9-enoyl-sn-glycerol 3-phosphate [periplasm] => 2-hexadec-9-enoyl-sn-glycerol 3-phosphate [cytosol]
   Genes: ECP_2848

17. 2-Acyl-sn-glycero-3-phosphatidate (n-C18:0) transporter via facilitated diffusion (periplasm)
   2-octadecanoyl-sn-glycerol 3-phosphate [periplasm] => 2-octadecanoyl-sn-glycerol 3-phosphate [cytosol]
   Genes: ECP_2848

18. 2-Acyl-sn-glycero-3-phosphatidate (n-C18:1) transporter via facilitated diffusion (periplasm)
   2-octadec-11-enoyl-sn-glycerol 3-phosphate [periplasm] => 2-octadec-11-enoyl-sn-glycerol 3-phosphate [cytosol]
   Genes: ECP_2848

19. 2-Acyl-sn-glycero-3-phosphoethanolamine (n-C12:0) transporter via facilitated diffusion (periplasm)
   2-Acyl-sn-glycero-3-phosphoethanolamine (n-C12:0) [periplasm] => 2-Acyl-sn-glycero-3-phosphoethanolamine (n-C12:0) [cytosol]
   Genes: ECP_2848

20. 2-Acyl-sn-glycero-3-phosphoethanolamine (n-C14:0) transporter via facilitated diffusion (periplasm)
   2-Acyl-sn-glycero-3-phosphoethanolamine (n-C14:0) [periplasm] => 2-Acyl-sn-glycero-3-phosphoethanolamine (n-C14:0) [cytosol]
   Genes: ECP_2848

21. 2-Acyl-sn-glycero-3-phosphoethanolamine (n-C14:1) transporter via facilitated diffusion (periplasm)
   2-Acyl-sn-glycero-3-phosphoethanolamine (n-C14:1) [periplasm] => 2-Acyl-sn-glycero-3-phosphoethanolamine (n-C14:1) [cytosol]
   Genes: ECP_2848

22. 2-Acyl-sn-glycero-3-phosphoethanolamine (n-C16:0) transporter via facilitated diffusion (periplasm)
   2-Acyl-sn-glycero-3-phosphoethanolamine (n-C16:0) [periplasm] => 2-Acyl-sn-glycero-3-phosphoethanolamine (n-C16:0) [cytosol]
   Genes: ECP_2848

23. 2-Acyl-sn-glycero-3-phosphoethanolamine (n-C16:1) transporter via facilitated diffusion (periplasm)
   2-Acyl-sn-glycero-3-phosphoethanolamine (n-C16:1) [periplasm] => 2-Acyl-sn-glycero-3-phosphoethanolamine (n-C16:1) [cytosol]
   Genes: ECP_2848

24. 2-Acyl-sn-glycero-3-phosphoethanolamine (n-C18:0) transporter via facilitated diffusion (periplasm)
   2-Acyl-sn-glycero-3-phosphoethanolamine (n-C18:0) [periplasm] => 2-Acyl-sn-glycero-3-phosphoethanolamine (n-C18:0) [cytosol]
   Genes: ECP_2848

25. 2-Acyl-sn-glycero-3-phosphoethanolamine (n-C18:1) transporter via facilitated diffusion (periplasm)
   2-Acyl-sn-glycero-3-phosphoethanolamine (n-C18:1) [periplasm] => 2-Acyl-sn-glycero-3-phosphoethanolamine (n-C18:1) [cytosol]
   Genes: ECP_2848

26. 2-Acyl-sn-glycero-3-phosphoglycerol (n-C12:0) transporter via facilitated diffusion (periplasm)
   2-Acyl-sn-glycero-3-phosphoglycerol (n-C12:0) [periplasm] => 2-Acyl-sn-glycero-3-phosphoglycerol (n-C12:0) [cytosol]
   Genes: ECP_2848

27. 2-Acyl-sn-glycero-3-phosphoglycerol (n-C14:0) transporter via facilitated diffusion (periplasm)
   2-Acyl-sn-glycero-3-phosphoglycerol (n-C14:0) [periplasm] => 2-Acyl-sn-glycero-3-phosphoglycerol (n-C14:0) [cytosol]
   Genes: ECP_2848

28. 2-Acyl-sn-glycero-3-phosphoglycerol (n-C14:1) transporter via facilitated diffusion (periplasm)
   2-Acyl-sn-glycero-3-phosphoglycerol (n-C14:1) [periplasm] => 2-Acyl-sn-glycero-3-phosphoglycerol (n-C14:1) [cytosol]
   Genes: ECP_2848

29. 2-Acyl-sn-glycero-3-phosphoglycerol (n-C16:0) transporter via facilitated diffusion (periplasm)
   2-Acyl-sn-glycero-3-phosphoglycerol (n-C16:0) [periplasm] => 2-Acyl-sn-glycero-3-phosphoglycerol (n-C16:0) [cytosol]
   Genes: ECP_2848

30. 2-Acyl-sn-glycero-3-phosphoglycerol (n-C16:1) transporter via facilitated diffusion (periplasm)
   2-Acyl-sn-glycero-3-phosphoglycerol (n-C16:1) [periplasm] => 2-Acyl-sn-glycero-3-phosphoglycerol (n-C16:1) [cytosol]
   Genes: ECP_2848

31. 2-Acyl-sn-glycero-3-phosphoglycerol (n-C18:0) transporter via facilitated diffusion (periplasm)
   2-Acyl-sn-glycero-3-phosphoglycerol (n-C18:0) [periplasm] => 2-Acyl-sn-glycero-3-phosphoglycerol (n-C18:0) [cytosol]
   Genes: ECP_2848

32. 2-Acyl-sn-glycero-3-phosphoglycerol (n-C18:1) transporter via facilitated diffusion (periplasm)
   2-Acyl-sn-glycero-3-phosphoglycerol (n-C18:1) [periplasm] => 2-Acyl-sn-glycero-3-phosphoglycerol (n-C18:1) [cytosol]
   Genes: ECP_2848

33. 3-hydroxypropionate transport via proton symport (periplasm)
   3-Hydroxypropanoate [cytosol] + H+ [cytosol] => 3-Hydroxypropanoate [periplasm] + H+ [periplasm]

34. 5-Dehydro-D-gluconate transport via proton symport, reversible (periplasm)
   5-Dehydro-D-gluconate [periplasm] + H+ [periplasm] <=> 5-Dehydro-D-gluconate [cytosol] + H+ [cytosol]
   Genes: ECP_4514

35. 5-Methylthio-D-ribose transport via proton symport (periplasm)
   5-Methylthio-D-ribose [cytosol] + H+ [cytosol] => 5-Methylthio-D-ribose [periplasm] + H+ [periplasm]

36. acetoacetate transport via proton symport  (periplasm)
   Acetoacetate [periplasm] + H+ [periplasm] <=> Acetoacetate [cytosol] + H+ [cytosol]
   Genes: ECP_2267

37. acetaldehyde reversible transport (periplasm)
   Acetaldehyde [periplasm] <=> Acetaldehyde [cytosol]
   Genes: none (spontaneous)

38. N-acetylneuraminate proton symport (periplasm)
   N-Acetylneuraminate [periplasm] + H+ [periplasm] => N-Acetylneuraminate [cytosol] + H+ [cytosol]
   Genes: ECP_3307

39. O-Acetyl-L-serine export via facilitated transport
   O-Acetyl-L-serine [cytosol] => O-Acetyl-L-serine [periplasm]
   Genes: ECP_2580 or ECP_1519

40. acetate reversible transport via proton symport (periplasm)
   Acetate [periplasm] + H+ [periplasm] <=> Acetate [cytosol] + H+ [cytosol]

41. Na+/Acetate symport (periplasm)
   Acetate [periplasm] + Sodium [periplasm] => Acetate [cytosol] + Sodium [cytosol]
   Genes: ECP_4299

42. adenine transport via proton symport (reversible) (periplasm)
   Adenine [periplasm] + H+ [periplasm] <=> Adenine [cytosol] + H+ [cytosol]
   Genes: ECP_3752 or ECP_3870

43. adenosine transport in via proton symport (periplasm)
   Adenosine [periplasm] + H+ [periplasm] => Adenosine [cytosol] + H+ [cytosol]
   Genes: ECP_2958 or ECP_2418

44. Adenosylcobalamin transport via ABC system (periplasm)
   Adenosylcobalamin [periplasm] + ATP [cytosol] + H2O [cytosol] => Adenosylcobalamin [cytosol] + ADP [cytosol] + H+ [cytosol] + Phosphate [cytosol]
   Genes: ECP_1659 and ECP_1657 and ECP_0168

45. 2-oxoglutarate reversible transport via symport (periplasm)
   2-Oxoglutarate [periplasm] + H+ [periplasm] <=> 2-Oxoglutarate [cytosol] + H+ [cytosol]
   Genes: ECP_2589

46. D-alanyl-D-alanine (DalaDala) transport via ABC system (periplasm)
   D-Alanyl-D-alanine [periplasm] + ATP [cytosol] + H2O [cytosol] => ADP [cytosol] + D-Alanyl-D-alanine [cytosol] + H+ [cytosol] + Phosphate [cytosol]
   Genes: ECP_3646 and ECP_3644 and ECP_3643 and ECP_3642 and ECP_3641

47. L-alanine transport via ABC system (periplasm)
   L-Alanine [periplasm] + ATP [cytosol] + H2O [cytosol] => ADP [cytosol] + L-Alanine [cytosol] + H+ [cytosol] + Phosphate [cytosol]
   Genes: ECP_3547 and ECP_3548 and ECP_3550 and ECP_3553 and ECP_3549

48. L-alanine transport in via proton symport (periplasm)
   L-Alanine [periplasm] + H+ [periplasm] => L-Alanine [cytosol] + H+ [cytosol]
   Genes: ECP_4462

49. L-alanine transport in via sodium symport (periplasm)
   L-Alanine [periplasm] + Sodium [periplasm] => L-Alanine [cytosol] + Sodium [cytosol]
   Genes: ECP_0008

50. allantoin transport in via proton symport (periplasm)
   Allantoin [periplasm] + H+ [periplasm] <=> Allantoin [cytosol] + H+ [cytosol]
   Genes: ECP_0571

51. D-allose transport via ABC system (periplasm)
   D-Allose [periplasm] + ATP [cytosol] + H2O [cytosol] => ADP [cytosol] + D-Allose [cytosol] + H+ [cytosol] + Phosphate [cytosol]
   Genes: ECP_4330 and ECP_4331 and alsC

52. aerobactin transport via ABC system (periplasm)
   Aerobactin [periplasm] + ATP [cytosol] + H2O [cytosol] => ADP [cytosol] + Aerobactin [cytosol] + H+ [cytosol] + Phosphate [cytosol]
   Genes: ECP_0163 and ECP_0161 and ECP_0162

53. L-asparagine transport via ABC system (periplasm)
   L-Asparagine [periplasm] + ATP [cytosol] + H2O [cytosol] => ADP [cytosol] + L-Asparagine [cytosol] + H+ [cytosol] + Phosphate [cytosol]

54. L-asparagine reversible transport via proton symport (periplasm)
   L-Asparagine [periplasm] + H+ [periplasm] <=> L-Asparagine [cytosol] + H+ [cytosol]
   Genes: ECP_1454

55. L-aspartate transport via ABC system (periplasm), EC 3.6.3.21
   L-Aspartate [periplasm] + ATP [cytosol] + H2O [cytosol] => ADP [cytosol] + L-Aspartate [cytosol] + H+ [cytosol] + Phosphate [cytosol]
   Genes: ECP_0678 and ECP_0677 and ECP_0676 and ECP_0675

56. Aspartate transport via proton symport (2 H) (periplasm)
   L-Aspartate [periplasm] + 2 H+ [periplasm] => L-Aspartate [cytosol] + 2 H+ [cytosol]
   Genes: ECP_3628

57. L-asparate transport via proton symport (3 H) (periplasm)
   L-Aspartate [periplasm] + 3 H+ [periplasm] => L-Aspartate [cytosol] + 3 H+ [cytosol]
   Genes: ECP_4382 or ECP_4365

58. L-aspartate transport in via proton symport (periplasm)
   L-Aspartate [periplasm] + H+ [periplasm] => L-Aspartate [cytosol] + H+ [cytosol]
   Genes: ECP_4310

59. beta-alanine transport in via proton symport (periplasm)
   beta-Alanine [periplasm] + H+ [periplasm] => beta-Alanine [cytosol] + H+ [cytosol]
   Genes: ECP_4462

60. Biotin transport via proton symport (periplasm)
   Biotin [periplasm] + H+ [periplasm] => Biotin [cytosol] + H+ [cytosol]

61. butanesulfonate transport via ABC system (periplasm)
   ATP [cytosol] + butanesulfonate [periplasm] + H2O [cytosol] => ADP [cytosol] + butanesulfonate [cytosol] + H+ [cytosol] + Phosphate [cytosol]
   Genes: (ECP_0948 and ECP_0945 and ECP_0946) or (tauA and ECP_0429 and ECP_0430)

62. Butyrate transport via proton symport, reversible (periplasm)
   Butyrate (n-C4:0) [periplasm] + H+ [periplasm] <=> Butyrate (n-C4:0) [cytosol] + H+ [cytosol]
   Genes: ECP_2267

63. Cobinamide transport via ABC system (uptake, periplasm), EC 3.6.3.33
   ATP [cytosol] + Cobinamide [periplasm] + H2O [cytosol] => ADP [cytosol] + Cobinamide [cytosol] + H+ [cytosol] + Phosphate [cytosol]
   Genes: ECP_1659 and ECP_1657 and ECP_0168

64. Cob(1)alamin transport via ABC system (periplasm), EC 3.6.3.33
   ATP [cytosol] + Cob(I)alamin [periplasm] + H2O [cytosol] => ADP [cytosol] + Cob(I)alamin [cytosol] + H+ [cytosol] + Phosphate [cytosol]
   Genes: ECP_1659 and ECP_1657 and ECP_0168

65. L-Cysteinylglycine (Cys-Gly) transport via ABC system (periplasm)
   ATP [cytosol] + Cys-Gly [periplasm] + H2O [cytosol] => ADP [cytosol] + Cys-Gly [cytosol] + H+ [cytosol] + Phosphate [cytosol]
   Genes: ECP_3646 and ECP_3644 and ECP_3643 and ECP_3642 and ECP_3641

66. choline transport via ABC system (periplasm)
   ATP [cytosol] + Choline [periplasm] + H2O [cytosol] => ADP [cytosol] + Choline [cytosol] + H+ [cytosol] + Phosphate [cytosol]
   Genes: ECP_2167 and ECP_2168 and ECP_2169 and ECP_2170

67. choline transport via proton symport (periplasm)
   Choline [periplasm] + H+ [periplasm] => Choline [cytosol] + H+ [cytosol]
   Genes: ECP_0390

68. CO2 transporter via diffusion (periplasm)
   CO2 [periplasm] <=> CO2 [cytosol]
   Genes: none (spontaneous)

69. coprogen transport via ABC system (periplasm)
   ATP [cytosol] + coprogen [periplasm] + H2O [cytosol] => ADP [cytosol] + coprogen [cytosol] + H+ [cytosol] + Phosphate [cytosol]
   Genes: ECP_0163 and ECP_0161 and ECP_0162

70. L-carnitine transport via ABC system (periplasm)
   ATP [cytosol] + L-Carnitine [periplasm] + H2O [cytosol] => ADP [cytosol] + L-Carnitine [cytosol] + H+ [cytosol] + Phosphate [cytosol]
   Genes: ECP_2643 and ECP_2644 and ECP_2645

71. L-carnitine outward transport (H+ antiport)
   L-Carnitine [periplasm] + H+ [periplasm] <=> L-Carnitine [cytosol] + H+ [cytosol]
   Genes: ECP_4354

72. Carnitine/butyrobetaine antiporter (periplasm)
   L-Carnitine [periplasm] + gamma-butyrobetaine [cytosol] => L-Carnitine [cytosol] + gamma-butyrobetaine [periplasm]
   Genes: ECP_0040

73. cytosine transport in via proton symport (periplasm)
   Cytosine [periplasm] + H+ [periplasm] => Cytosine [cytosol] + H+ [cytosol]
   Genes: ECP_0411

74. crotonobetaine transport via ABC system (periplasm)
   ATP [cytosol] + crotonobetaine [periplasm] + H2O [cytosol] => ADP [cytosol] + crotonobetaine [cytosol] + H+ [cytosol] + Phosphate [cytosol]
   Genes: ECP_2643 and ECP_2644 and ECP_2645

75. cronobetaine outward transport (H+ antiport)
   crotonobetaine [periplasm] + H+ [periplasm] <=> crotonobetaine [cytosol] + H+ [cytosol]
   Genes: ECP_4354

76. D-cysteine uptake via ABC system (periplasm)
   ATP [cytosol] + D-Cysteine [periplasm] + H2O [cytosol] => ADP [cytosol] + D-Cysteine [cytosol] + H+ [cytosol] + Phosphate [cytosol]

77. cytidine transport in via proton symport (periplasm)
   Cytidine [periplasm] + H+ [periplasm] => Cytidine [cytosol] + H+ [cytosol]
   Genes: ECP_2418 or ECP_2958

78. deoxyadenosine transport in via proton symport (periplasm)
   Deoxyadenosine [periplasm] + H+ [periplasm] => Deoxyadenosine [cytosol] + H+ [cytosol]
   Genes: ECP_2958 or ECP_2418

79. D-alanine transport in via proton symport (periplasm)
   D-Alanine [periplasm] + H+ [periplasm] => D-Alanine [cytosol] + H+ [cytosol]
   Genes: ECP_4462

80. M-diaminopimelic acid ABC transport (periplasm)
   meso-2,6-Diaminoheptanedioate [periplasm] + ATP [cytosol] + H2O [cytosol] => meso-2,6-Diaminoheptanedioate [cytosol] + ADP [cytosol] + H+ [cytosol] + Phosphate [cytosol]

81. deoxycytidine transport in via proton symport (periplasm)
   Deoxycytidine [periplasm] + H+ [periplasm] => Deoxycytidine [cytosol] + H+ [cytosol]
   Genes: ECP_2418 or ECP_2958

82. 2-dehydro-3-deoxy-D-gluconate transport via proton symport, reversible (periplasm)
   2-Dehydro-3-deoxy-D-gluconate [periplasm] + H+ [periplasm] <=> 2-Dehydro-3-deoxy-D-gluconate [cytosol] + H+ [cytosol]
   Genes: ECP_4119

83. deoxyguanosine transport in via proton symport (periplasm)
   Deoxyguanosine [periplasm] + H+ [periplasm] => Deoxyguanosine [cytosol] + H+ [cytosol]
   Genes: ECP_2958

84. Dihydroxyacetone transport via facilitated diffusion (periplasm)
   Dihydroxyacetone [periplasm] <=> Dihydroxyacetone [cytosol]

85. deoxyinosine transport in via proton symport (periplasm)
   Deoxyinosine [periplasm] + H+ [periplasm] => Deoxyinosine [cytosol] + H+ [cytosol]
   Genes: ECP_2958

86. Dimethyl sulfoxide transport via diffusion (periplasm)
   Dimethyl sulfoxide [periplasm] <=> Dimethyl sulfoxide [cytosol]
   Genes: none (spontaneous)

87. D-serine transport in via proton symport (periplasm)
   H+ [periplasm] + D-Serine [periplasm] => H+ [cytosol] + D-Serine [cytosol]
   Genes: ECP_4462

88. deoxyuridine transport in via proton symport (periplasm)
   Deoxyuridine [periplasm] + H+ [periplasm] => Deoxyuridine [cytosol] + H+ [cytosol]
   Genes: ECP_2958 or ECP_2418

89. ethanolamine transport in via proton symport
   Ethanolamine [periplasm] + H+ [periplasm] => Ethanolamine [cytosol] + H+ [cytosol]

90. ethanesulfonate transport via ABC system (periplasm)
   ATP [cytosol] + ethanesulfonate [periplasm] + H2O [cytosol] => ADP [cytosol] + ethanesulfonate [cytosol] + H+ [cytosol] + Phosphate [cytosol]
   Genes: ECP_0948 and ECP_0945 and ECP_0946

91. ethanol reversible transport via diffusion (periplasm)
   Ethanol [periplasm] <=> Ethanol [cytosol]
   Genes: none (spontaneous)

92. Fructose-6-phosphate transport via phosphate antiport (periplasm)
   D-Fructose 6-phosphate [periplasm] + 2 Phosphate [cytosol] => D-Fructose 6-phosphate [cytosol] + 2 Phosphate [periplasm]
   Genes: ECP_3872

93. formaldehyde transport via diffusion (periplasm)
   Formaldehyde [periplasm] <=> Formaldehyde [cytosol]
   Genes: none (spontaneous)

94. enterochelin transport (secretion)
   Enterochelin [cytosol] + H+ [periplasm] => Enterochelin [periplasm] + H+ [cytosol]
   Genes: ECP_0623

95. L-fucose transport via proton symport (periplasm)
   L-Fucose [periplasm] + H+ [periplasm] <=> L-Fucose [cytosol] + H+ [cytosol]
   Genes: ECP_2784

96. Fumarate transport via proton symport (2 H) (periplasm)
   Fumarate [periplasm] + 2 H+ [periplasm] => Fumarate [cytosol] + 2 H+ [cytosol]
   Genes: ECP_3628

97. Fumarate transport via proton symport (3 H) (periplasm)
   Fumarate [periplasm] + 3 H+ [periplasm] => Fumarate [cytosol] + 3 H+ [cytosol]
   Genes: ECP_4382 or ECP_4365 or ECP_0652

98. sn-glycerol-3-phosphocholine transport via ABC system (periplasm)
   ATP [cytosol] + sn-Glycero-3-phosphocholine [periplasm] + H2O [cytosol] => ADP [cytosol] + sn-Glycero-3-phosphocholine [cytosol] + H+ [cytosol] + Phosphate [cytosol]
   Genes: ECP_3545 and ECP_3546 and ECP_3543 and ECP_3544

99. sn-glycerol-3-phosphoethanolamine transport via ABC system (periplasm)
   ATP [cytosol] + sn-Glycero-3-phosphoethanolamine [periplasm] + H2O [cytosol] => ADP [cytosol] + sn-Glycero-3-phosphoethanolamine [cytosol] + H+ [cytosol] + Phosphate [cytosol]
   Genes: ECP_3545 and ECP_3546 and ECP_3543 and ECP_3544

100. sn-glycerol-3-phosphoglycerol transport via ABC system (periplasm)
   ATP [cytosol] + Glycerophosphoglycerol [periplasm] + H2O [cytosol] => ADP [cytosol] + Glycerophosphoglycerol [cytosol] + H+ [cytosol] + Phosphate [cytosol]
   Genes: ECP_3545 and ECP_3546 and ECP_3543 and ECP_3544

101. sn-glycerol-3-phosphoethanolamine transport via ABC system (periplasm)
   ATP [cytosol] + sn-Glycero-3-phospho-1-inositol [periplasm] + H2O [cytosol] => ADP [cytosol] + sn-Glycero-3-phospho-1-inositol [cytosol] + H+ [cytosol] + Phosphate [cytosol]
   Genes: ECP_3545 and ECP_3546 and ECP_3543 and ECP_3544

102. sn-glycerol-3-phosphoserine transport via ABC system (periplasm)
   ATP [cytosol] + Glycerophosphoserine [periplasm] + H2O [cytosol] => ADP [cytosol] + Glycerophosphoserine [cytosol] + H+ [cytosol] + Phosphate [cytosol]
   Genes: ECP_3545 and ECP_3546 and ECP_3543 and ECP_3544

103. Glucose-6-phosphate transport via phosphate antiport (periplasm)
   D-Glucose 6-phosphate [periplasm] + 2 Phosphate [cytosol] => D-Glucose 6-phosphate [cytosol] + 2 Phosphate [periplasm]
   Genes: ECP_3872

104. D-galactonate transport via proton symport (periplasm)
   D-Galactonate [periplasm] + H+ [periplasm] => D-Galactonate [cytosol] + H+ [cytosol]
   Genes: ECP_3892

105. D-galactarte transport via proton symport, reversible (periplasm)
   D-Galactarate [periplasm] + H+ [periplasm] <=> D-Galactarate [cytosol] + H+ [cytosol]
   Genes: ECP_2770 or ECP_3217

106. D-galacturonate transport via proton symport, reversible (periplasm)
   D-Galacturonate [periplasm] + H+ [periplasm] <=> D-Galacturonate [cytosol] + H+ [cytosol]
   Genes: ECP_3184

107. D-galactose transport via ABC system (periplasm), EC 3.6.3.17
   ATP [cytosol] + D-Galactose [periplasm] + H2O [cytosol] => ADP [cytosol] + D-Galactose [cytosol] + H+ [cytosol] + Phosphate [cytosol]
   Genes: (ECP_2188 and ECP_2189 and ECP_2187) or (ECP_4480 and ECP_4477 and ECP_4478 and ECP_4479)

108. D-galactose transport in via proton symport (periplasm)
   D-Galactose [periplasm] + H+ [periplasm] => D-Galactose [cytosol] + H+ [cytosol]
   Genes: ECP_2937

109. D-Glucosamine 6-phosphate transport via phosphate antiport (periplasm)
   D-Glucosamine 6-phosphate [periplasm] + 2 Phosphate [cytosol] => D-Glucosamine 6-phosphate [cytosol] + 2 Phosphate [periplasm]
   Genes: ECP_3872

110. D-gluconate transport via proton symport, reversible (periplasm)
   D-Gluconate [periplasm] + H+ [periplasm] <=> D-Gluconate [cytosol] + H+ [cytosol]
   Genes: ECP_3531 or ECP_3501 or ECP_4514

111. D-glucarate transport via proton symport, reversible (periplasm)
   D-Glucarate [periplasm] + H+ [periplasm] <=> D-Glucarate [cytosol] + H+ [cytosol]
   Genes: ECP_3217 or ECP_2770

112. D-glucuronate transport via proton symport, reversible (periplasm)
   D-Glucuronate [periplasm] + H+ [periplasm] <=> D-Glucuronate [cytosol] + H+ [cytosol]
   Genes: ECP_4119 or ECP_3184

113. D-glucose transport via ABC system (periplasm), EC 3.6.3.17
   ATP [cytosol] + D-Glucose [periplasm] + H2O [cytosol] => ADP [cytosol] + D-Glucose [cytosol] + H+ [cytosol] + Phosphate [cytosol]
   Genes: ECP_2188 and ECP_2189 and ECP_2187

114. D-glucose transport in via proton symport (periplasm)
   D-Glucose [periplasm] + H+ [periplasm] => D-Glucose [cytosol] + H+ [cytosol]
   Genes: ECP_2937

115. L-glutamine transport via ABC system (periplasm), EC 3.6.3.21
   ATP [cytosol] + L-Glutamine [periplasm] + H2O [cytosol] => ADP [cytosol] + L-Glutamine [cytosol] + H+ [cytosol] + Phosphate [cytosol]
   Genes: ECP_0825 and ECP_0824 and ECP_0823

116. L-glutamate transport via ABC system (periplasm), EC 3.6.3.21
   ATP [cytosol] + L-Glutamate [periplasm] + H2O [cytosol] => ADP [cytosol] + L-Glutamate [cytosol] + H+ [cytosol] + Phosphate [cytosol]
   Genes: ECP_0678 and ECP_0677 and ECP_0676 and ECP_0675

117. 4-aminobutyrate/glutamate antiport (periplasm)
   4-Aminobutanoate [cytosol] + L-Glutamate [periplasm] <=> 4-Aminobutanoate [periplasm] + L-Glutamate [cytosol]
   Genes: ECP_1488

118. 4-aminobutyrate transport in via proton symport (periplasm)
   4-Aminobutanoate [periplasm] + H+ [periplasm] => 4-Aminobutanoate [cytosol] + H+ [cytosol]
   Genes: ECP_2626

119. L-glutamate transport via proton symport, reversible (periplasm)
   L-Glutamate [periplasm] + H+ [periplasm] <=> L-Glutamate [cytosol] + H+ [cytosol]
   Genes: ECP_4310

120. Na+/glutamate symport (periplasm)
   L-Glutamate [periplasm] + Sodium [periplasm] => L-Glutamate [cytosol] + Sodium [cytosol]
   Genes: ECP_3751

121. Glyceraldehyde facilitated diffusion (periplasm)
   D-Glyceraldehyde [periplasm] <=> D-Glyceraldehyde [cytosol]
   Genes: ECP_4136

122. Glycine betaine transport via ABC system (periplasm)
   ATP [cytosol] + Glycine betaine [periplasm] + H2O [cytosol] => ADP [cytosol] + Glycine betaine [cytosol] + H+ [cytosol] + Phosphate [cytosol]
   Genes: ECP_2167 and ECP_2168 and ECP_2169 and ECP_2170

123. Glycine betaine transport via proton symport (periplasm)
   Glycine betaine [periplasm] + H+ [periplasm] => Glycine betaine [cytosol] + H+ [cytosol]
   Genes: ECP_4354

124. sn-Glycerol 2-phosphate transport via ABC system (periplasm)
   ATP [cytosol] + Glycerol 2-phosphate [periplasm] + H2O [cytosol] => ADP [cytosol] + Glycerol 2-phosphate [cytosol] + H+ [cytosol] + Phosphate [cytosol]
   Genes: ECP_3545 and ECP_3546 and ECP_3543 and ECP_3544

125. sn-Glycerol 3-phosphate transport via ABC system (periplasm), EC 3.6.3.20
   ATP [cytosol] + Glycerol 3-phosphate [periplasm] + H2O [cytosol] => ADP [cytosol] + Glycerol 3-phosphate [cytosol] + H+ [cytosol] + Phosphate [cytosol]
   Genes: ECP_3545 and ECP_3546 and ECP_3543 and ECP_3544

126. Glycerol-3-phosphate : phosphate antiporter (periplasm)
   Glycerol 3-phosphate [periplasm] + Phosphate [cytosol] => Glycerol 3-phosphate [cytosol] + Phosphate [periplasm]
   Genes: ECP_2282

127. D-glycerate transport via proton symport, reversible (periplasm)
   (R)-Glycerate [periplasm] + H+ [periplasm] <=> (R)-Glycerate [cytosol] + H+ [cytosol]
   Genes: ECP_2770 or ECP_3217

128. glycolate transport via proton symport, reversible (periplasm)
   Glycolate [periplasm] + H+ [periplasm] <=> Glycolate [cytosol] + H+ [cytosol]
   Genes: ECP_3052

129. glycolate transport via sodium symport (periplasm)
   Glycolate [periplasm] + Sodium [periplasm] => Glycolate [cytosol] + Sodium [cytosol]
   Genes: ECP_4299

130. glycerol transport via channel (periplasm)
   Glycerol [cytosol] <=> Glycerol [periplasm]
   Genes: ECP_4136 (can also be spontaneous)

131. glycine transport in via proton symport (periplasm)
   Glycine [periplasm] + H+ [periplasm] => Glycine [cytosol] + H+ [cytosol]
   Genes: ECP_4462

132. glycine transport in via sodium symport (periplasm)
   Glycine [periplasm] + Sodium [periplasm] => Glycine [cytosol] + Sodium [cytosol]
   Genes: ECP_0008

133. guanosine transport in via proton symport (periplasm)
   Guanosine [periplasm] + H+ [periplasm] => Guanosine [cytosol] + H+ [cytosol]
   Genes: ECP_2958

134. guanine transport in via proton symport (periplasm)
   Guanine [periplasm] + H+ [periplasm] => Guanine [cytosol] + H+ [cytosol]
   Genes: ECP_3752

135. Guanine transport via diffusion (periplasm)
   Guanine [periplasm] <=> Guanine [cytosol]

136. H2O transport via diffusion (periplasm)
   H2O [periplasm] <=> H2O [cytosol]
   Genes: ECP_0890 (can also be spontaneous)

137. h2s transport (periplasm)
   Hydrogen sulfide [cytosol] => Hydrogen sulfide [periplasm]
   Genes: none (spontaneous)

138. hydrogen transport diffusion (periplasm)
   H2 [periplasm] <=> H2 [cytosol]
   Genes: none (spontaneous)

139. hexanoate transport via proton symport, reversible (periplasm)
   H+ [periplasm] + Hexanoate (n-C6:0) [periplasm] <=> H+ [cytosol] + Hexanoate (n-C6:0) [cytosol]
   Genes: ECP_2267

140. L-histidine transport via ABC system (periplasm), EC 3.6.3.21
   ATP [cytosol] + H2O [cytosol] + L-Histidine [periplasm] => ADP [cytosol] + H+ [cytosol] + L-Histidine [cytosol] + Phosphate [cytosol]
   Genes: ECP_2348 and ECP_2346 and ECP_2345 and ECP_2347

141. L-histidine reversible transport via proton symport (periplasm)
   H+ [periplasm] + L-Histidine [periplasm] <=> H+ [cytosol] + L-Histidine [cytosol]
   Genes: ECP_0112

142. L-homoserineserine efflux via proton symport
   H+ [periplasm] + L-Homoserine [cytosol] => H+ [cytosol] + L-Homoserine [periplasm]
   Genes: ECP_0827 or ECP_4018

143. Hypoxanthine transport (periplasm)
   Hypoxanthine [periplasm] <=> Hypoxanthine [cytosol]

144. L-idonate transport via proton symport, reversible (periplasm), EC 3.6.3
   H+ [periplasm] + L-Idonate [periplasm] <=> H+ [cytosol] + L-Idonate [cytosol]
   Genes: ECP_4514

145. L-isoleucine transport via ABC system (periplasm)
   ATP [cytosol] + H2O [cytosol] + L-Isoleucine [periplasm] => ADP [cytosol] + H+ [cytosol] + L-Isoleucine [cytosol] + Phosphate [cytosol]
   Genes: ECP_3547 and ECP_3548 and ECP_3550 and ECP_3553 and ECP_3549

146. L-isoleucine reversible transport via proton symport (periplasm)
   H+ [periplasm] + L-Isoleucine [periplasm] <=> H+ [cytosol] + L-Isoleucine [cytosol]
   Genes: ECP_0460

147. Na+/myo-inositol symporter (periplasm)
   myo-Inositol [periplasm] + Sodium [periplasm] => myo-Inositol [cytosol] + Sodium [cytosol]
   Genes: ECP_3884

148. inosine transport in via proton symport (periplasm)
   H+ [periplasm] + Inosine [periplasm] => H+ [cytosol] + Inosine [cytosol]
   Genes: ECP_2958

149. isethionate transport via ABC system (periplasm)
   ATP [cytosol] + H2O [cytosol] + Isethionic acid [periplasm] => ADP [cytosol] + H+ [cytosol] + Isethionic acid [cytosol] + Phosphate [cytosol]
   Genes: (tauA and ECP_0429 and ECP_0430) or (ECP_0948 and ECP_0945 and ECP_0946)

150. KDO(2)-lipid IV A transport via ABC system (periplasm)
   ATP [cytosol] + H2O [cytosol] + KDO(2)-lipid IV(A) [cytosol] => ADP [cytosol] + H+ [cytosol] + KDO(2)-lipid IV(A) [periplasm] + Phosphate [cytosol]
   Genes: ECP_0925

151. L-alanyl-D-glutamate transport in via proton symport (periplasm)
   L-alanine-D-glutamate [periplasm] + H+ [periplasm] => L-alanine-D-glutamate [cytosol] + H+ [cytosol]
   Genes: ECP_1579 or ECP_3586 or ECP_4374 or ECP_0722

152. L-alanyl-L-glutamate transport in via proton symport (periplasm)
   L-alanine-L-glutamate [periplasm] + H+ [periplasm] => L-alanine-L-glutamate [cytosol] + H+ [cytosol]
   Genes: ECP_1579 or ECP_3586 or ECP_4374 or ECP_0722

153. L-leucine transport via ABC system (periplasm)
   ATP [cytosol] + H2O [cytosol] + L-Leucine [periplasm] => ADP [cytosol] + H+ [cytosol] + L-Leucine [cytosol] + Phosphate [cytosol]
   Genes: (ECP_3547 and ECP_3548 and ECP_3550 and ECP_3553 and ECP_3549) or (ECP_3547 and ECP_3548 and ECP_3550 and ECP_3551 and ECP_3549)

154. L-leucine reversible transport via proton symport (periplasm)
   H+ [periplasm] + L-Leucine [periplasm] <=> H+ [cytosol] + L-Leucine [cytosol]
   Genes: ECP_0460

155. Lipoate transport via proton symport (periplasm)
   H+ [periplasm] + Lipoate [periplasm] => H+ [cytosol] + Lipoate [cytosol]

156. L-Lyxose transport via proton symport (periplasm)
   H+ [periplasm] + L-Lyxose [periplasm] => H+ [cytosol] + L-Lyxose [cytosol]
   Genes: ECP_4117

157. D-Malate transport via proton symport (2 H) (periplasm)
   2 H+ [periplasm] + D-Malate [periplasm] => 2 H+ [cytosol] + D-Malate [cytosol]
   Genes: ECP_3628

158. maltohexaose transport via ABC system (periplasm)
   ATP [cytosol] + H2O [cytosol] + Maltohexaose [periplasm] => ADP [cytosol] + H+ [cytosol] + Maltohexaose [cytosol] + Phosphate [cytosol]
   Genes: ECP_4252 and ECP_4251 and ECP_4250 and ECP_4253

159. maltopentaose transport via ABC system (periplasm)
   ATP [cytosol] + H2O [cytosol] + Maltopentaose [periplasm] => ADP [cytosol] + H+ [cytosol] + Maltopentaose [cytosol] + Phosphate [cytosol]
   Genes: ECP_4252 and ECP_4251 and ECP_4250 and ECP_4253

160. Maltotriose transport via ABC system (periplasm), EC 3.6.3
   ATP [cytosol] + H2O [cytosol] + Maltotriose [periplasm] => ADP [cytosol] + H+ [cytosol] + Maltotriose [cytosol] + Phosphate [cytosol]
   Genes: ECP_4252 and ECP_4251 and ECP_4250 and ECP_4253

161. maltotetraose transport via ABC system (periplasm), EC 3.6.3
   ATP [cytosol] + H2O [cytosol] + Maltotetraose [periplasm] => ADP [cytosol] + H+ [cytosol] + Maltotetraose [cytosol] + Phosphate [cytosol]
   Genes: ECP_4252 and ECP_4251 and ECP_4250 and ECP_4253

162. maltose transport via ABC system (periplasm), EC 3.6.3.19
   ATP [cytosol] + H2O [cytosol] + Maltose [periplasm] => ADP [cytosol] + H+ [cytosol] + Maltose [cytosol] + Phosphate [cytosol]
   Genes: ECP_4252 and ECP_4251 and ECP_4250 and ECP_4253

163. Mannose-6-phosphate transport via phosphate antiport (periplasm)
   D-Mannose 6-phosphate [periplasm] + 2 Phosphate [cytosol] => D-Mannose 6-phosphate [cytosol] + 2 Phosphate [periplasm]
   Genes: ECP_3872

164. melibiose transport in via antiport (periplasm)
   H+ [periplasm] + Melibiose [cytosol] => H+ [cytosol] + Melibiose [periplasm]
   Genes: ECP_1511

165. Methanol reversible transport via diffusion (periplasm)
   Methanol [periplasm] <=> Methanol [cytosol]
   Genes: none (spontaneous)

166. D-methionine transport via ABC system (periplasm)
   ATP [cytosol] + H2O [cytosol] + D-Methionine [periplasm] => ADP [cytosol] + H+ [cytosol] + D-Methionine [cytosol] + Phosphate [cytosol]
   Genes: ECP_0208 and ECP_0209 and ECP_0207

167. L-methionine S-oxide transport via ABC system (periplasm)
   ATP [cytosol] + H2O [cytosol] + L-Methionine Sulfoxide [periplasm] => ADP [cytosol] + H+ [cytosol] + L-Methionine Sulfoxide [cytosol] + Phosphate [cytosol]

168. L-methionine R-oxide transport via ABC system (periplasm)
   ATP [cytosol] + H2O [cytosol] + L-methionine-R-sulfoxide [periplasm] => ADP [cytosol] + H+ [cytosol] + L-methionine-R-sulfoxide [cytosol] + Phosphate [cytosol]

169. L-methionine transport via ABC system (periplasm)
   ATP [cytosol] + H2O [cytosol] + L-Methionine [periplasm] => ADP [cytosol] + H+ [cytosol] + L-Methionine [cytosol] + Phosphate [cytosol]
   Genes: ECP_0208 and ECP_0209 and ECP_0207

170. manganese (Mn+2) transport in via proton symport (periplasm)
   H+ [periplasm] + Mn2+ [periplasm] => H+ [cytosol] + Mn2+ [cytosol]
   Genes: ECP_2417

171. methanesulfonate transport via ABC system (periplasm)
   ATP [cytosol] + H2O [cytosol] + methanesulfonate [periplasm] => ADP [cytosol] + H+ [cytosol] + methanesulfonate [cytosol] + Phosphate [cytosol]
   Genes: ECP_0948 and ECP_0945 and ECP_0946

172. Nicotinic acid uptake (periplasm)
   Nicotinate [periplasm] => Nicotinate [cytosol]

173. NMN permease (periplasm)
   NMN [periplasm] => NMN [cytosol]
   Genes: ECP_0762

Subsystem: Transport, Inner Membrane